Gut microbiome atlas model msp_0289: Biotin metabolism
Organism: Fusobacterium varium (metagenomic species pangenome msp_0289)
5 reactions.
The model file names no subsystems; reactions are grouped by the subsystem or pathway that their identifiers have in BiGG, VMH, KEGG or MetaCyc, so a group may be only a fragment of its pathway.

1. Biotin:CoA ligase (AMP-forming) (rxn00792), EC 6.2.1.11, 6.3.4.9, 6.3.4.10, 6.3.4.11, 6.3.4.15
   PPi + Biotinyl-5-AMP => ATP + H+ + BIOT  (cytosol)

2. 7,8-Diaminononanoate:carbon-dioxide cyclo-ligase (rxn02277), EC 6.3.3.3
   ATP + CO2 + 7-8-Diaminononanoate => ADP + Phosphate + 3 H+ + Dethiobiotin  (cytosol)

3. 6-Carboxyhexanoyl-CoA:L-alanine C-carboxyhexanoyltransferase (rxn02297), EC 2.3.1.47
   L-Alanine + H+ + Pimeloyl-CoA => CoA + CO2 + 8-Amino-7-oxononanoate  (cytosol)

4. S-Adenosyl-L-methionine:8-amino-7-oxononanoate aminotransferase (rxn02312), EC 2.6.1.62
   7-8-Diaminononanoate + S-Adenosyl-4-methylthio-2-oxobutanoate => S-Adenosyl-L-methionine + 8-Amino-7-oxononanoate  (cytosol)

5. Biotinyl-5'-AMP:apo-[carboxylase] ligase (AMP-forming) (rxn06864), EC 6.3.4.9, 6.3.4.10, 6.3.4.11, 6.3.4.15
   Biotinyl-5-AMP + Apo-[carboxylase] => AMP + Holo-[carboxylase]  (cytosol)